Alanine, aspartate and glutamate metabolism in Aeromicrobium marinum DSM 15272
Subsystem of 585531.7 (emmamglass/ProbioticsAndWomensHealth), a genome-scale metabolic model of Aeromicrobium marinum DSM 15272. It holds 17 reactions and 31 genes.
The model file names no subsystems; reactions are grouped by the subsystem or pathway that their identifiers have in BiGG, VMH, KEGG or MetaCyc, so a group may be only a fragment of its pathway.
Gene identifiers with a prefix, such as cmp:Cha6605_5076, appear to be sequence matches in KEGG and can belong to other species.

1. ASNN, EC 3.5.1.1, 3.5.1.38
   L-Asparagine + H2O => L-Aspartate + NH3  (cytosol)
   Genes: cmp:Cha6605_5076 or slau:SLA_1544

2. L-Aspartate ammonia-lyase, EC 3.5.1.38, 4.3.1.1
   L-Aspartate <=> NH3 + Fumarate  (cytosol)
   Genes: aef:GEV26_11990

3. 2-(Nomega-L-arginino)succinate arginine-lyase (fumarate-forming), EC 4.3.2.1
   L-Argininosuccinate <=> L-Arginine + Fumarate  (cytosol)
   Genes: aef:GEV26_09940

4. L-ASPARTATE-OXIDASE-RXN, EC 1.4.3.16, 1.4.3.2
   H2O + O2 + L-Aspartate => NH3 + H2O2 + Oxaloacetate  (cytosol)
   Genes: aez:C3E78_12105

5. 2-Oxosuccinamate amidohydrolase, EC 3.5.1.-, 3.5.1.3
   2-Oxosuccinamate + H2O <=> NH3 + Oxaloacetate  (cytosol)
   Genes: hgn:E6W36_08880 or mema:MMAB1_0883

6. ARGSS, EC 6.3.4.5
   ATP + L-Aspartate + Citrulline => L-Argininosuccinate + PPi + AMP + 2 H+  (cytosol)
   Genes: aez:C3E78_10055

7. Succinate-Semialdehyde Dehydrogenase (Nad(P)+), EC 1.2.1.16, 1.2.1.79
   4-Oxobutanoate + H2O + NADP <=> NADPH + Succinate + 2 H+  (cytosol)
   Genes: aer:AERYTH_02480 or mtem:GCE86_20185 or aeb:C6I20_15740 or aeb:C6I20_03420 or psuu:Psuf_046540 or nml:Namu_2112 or jme:EEW87_003360

8. Succinate-semialdehyde dehydrogenase, EC 1.2.1.16, 1.2.1.24
   H2O + NAD + 4-Oxobutanoate <=> NADH + Succinate + 2 H+  (cytosol)
   Genes: aer:AERYTH_02480 or mtem:GCE86_20185 or aeb:C6I20_15740 or aeb:C6I20_03420 or psuu:Psuf_046540 or nml:Namu_2112 or jme:EEW87_003360

9. 2-Oxoglutaramate amidohydrolase, EC 3.5.1.-, 3.5.1.111, 3.5.1.3
   2-Oxoglutaramate + H2O <=> NH3 + 2-Oxoglutarate  (cytosol)
   Genes: hgn:E6W36_08880 or mema:MMAB1_0883

10. ALT, EC 2.6.1.2
   2-Oxoglutarate + L-Alanine <=> Pyruvate + L-Glutamate  (cytosol)
   Genes: aef:GEV26_06960

11. Glucosamine--Fructose-6-Phosphate Aminotransferase (Isomerizing), EC 2.6.1.16
   L-Glutamine + D-fructose-6-phosphate <=> D-Glucosamine phosphate + L-Glutamate  (cytosol)
   Genes: aef:GEV26_14770 or red:roselon_00100

12. GOGAT, EC 1.4.1.13
   NADP + 2 L-Glutamate <=> NADPH + 2-Oxoglutarate + L-Glutamine + H+  (cytosol)
   Genes: mmin:MMIN_16140 or aez:C3E78_07365 or aer:AERYTH_10325 or fpe:Ferpe_2010 or acu:Atc_1781

13. Glutamate Dehydrogenase 2, EC 1.4.1.3, 1.4.1.4
   H2O + NADP + L-Glutamate <=> NADPH + NH3 + 2-Oxoglutarate + H+  (cytosol)
   Genes: mmin:MMIN_16140 or aez:C3E78_07365 or aeb:C6I20_05190 or aer:AERYTH_10325 or fpe:Ferpe_2010 or acu:Atc_1781

14. GLUN, EC 3.5.1.2, 3.5.1.38, 6.3.5.4
   H2O + L-Glutamine => NH3 + L-Glutamate  (cytosol)
   Genes: aez:C3E78_10210 or eke:EK0264_11210 or haxi:HAALTHF_04080n or aez:C3E78_10215

15. Glutamate-Ammonia Ligase, EC 6.3.1.2
   ATP + NH3 + L-Glutamate => ADP + Phosphate + L-Glutamine + H+  (cytosol)
   Genes: aef:GEV26_06285 or aef:GEV26_06555

16. (S)-1-Pyrroline-5-Carboxylate:Nadp+ Oxidoreductase, EC 1.5.1.12
   2 H2O + NADP + 1-Pyrroline-5-carboxylate <=> NADPH + L-Glutamate + H+  (cytosol)
   Genes: aer:AERYTH_08260

17. 1-Pyrroline-5-Carboxylate Dehydrogenase, EC 1.5.1.12
   2 H2O + NAD + 1-Pyrroline-5-carboxylate <=> NADH + L-Glutamate + H+  (cytosol)
   Genes: aer:AERYTH_08260

Genes: cmp:Cha6605_5076, slau:SLA_1544, aez:C3E78_10210, eke:EK0264_11210, haxi:HAALTHF_04080n, aez:C3E78_10215, aef:GEV26_14770, red:roselon_00100, aef:GEV26_06960, mmin:MMIN_16140, aez:C3E78_07365, aer:AERYTH_10325, fpe:Ferpe_2010, acu:Atc_1781, aeb:C6I20_05190, aer:AERYTH_02480, mtem:GCE86_20185, aeb:C6I20_15740, aeb:C6I20_03420, psuu:Psuf_046540, nml:Namu_2112, jme:EEW87_003360, aef:GEV26_06285, aef:GEV26_06555, hgn:E6W36_08880, mema:MMAB1_0883, aef:GEV26_11990, aer:AERYTH_08260, aez:C3E78_12105, aez:C3E78_10055, aef:GEV26_09940